One subsystem of 1219382.0 (lanl/friendlyNets), a genome-scale metabolic model of Acinetobacter nectaris: 14 reactions and 3 genes.
The model file names no subsystems; reactions are grouped by the subsystem or pathway that their identifiers have in BiGG, VMH, KEGG or MetaCyc, so a group may be only a fragment of its pathway.

1. Hexanoyl-CoA:acetyl-CoA C-acyltransferase, EC 2.3.1.16
   Hexanoyl-CoA + Acetyl-CoA ⇌ 3-Oxooctanoyl-CoA + CoA  (cytosol)
   Genes: MCF9047156.1

2. (S)-Hydroxydecanoyl-CoA hydro-lyase, EC 4.2.1.17, 4.2.1.74
   (S)-Hydroxydecanoyl-CoA ⇌ (2E)-Decenoyl-CoA + H2O  (cytosol)
   Genes: MCF9047157.1

3. (S)-3-Hydroxydodecanoyl-CoA hydro-lyase, EC 4.2.1.17, 4.2.1.74
   (S)-3-Hydroxydodecanoyl-CoA ⇌ H2O + (2E)-Dodecenoyl-CoA  (cytosol)
   Genes: MCF9047157.1

4. (S)-3-Hydroxyhexadecanoyl-CoA hydro-lyase, EC 4.2.1.17, 4.2.1.74
   (S)-3-Hydroxyhexadecanoyl-CoA ⇌ (2E)-Hexadecenoyl-CoA + H2O  (cytosol)
   Genes: MCF9047157.1

5. Octanoyl-CoA:acetyl-CoA C-acyltransferase, EC 2.3.1.16
   Acetyl-CoA + Octanoyl-CoA ⇌ 3-Oxodecanoyl-CoA + CoA  (cytosol)
   Genes: MCF9047156.1 or MCF9047156.1

6. myristoyl-CoA:acetylCoA C-myristoyltransferase, EC 2.3.1.155, 2.3.1.16
   Acetyl-CoA + Myristoyl-CoA ⇌ 3-Oxopalmitoyl-CoA + CoA  (cytosol)
   Genes: MCF9047156.1

7. (S)-Hydroxyoctanoyl-CoA hydro-lyase, EC 4.2.1.17, 4.2.1.74
   (S)-Hydroxyoctanoyl-CoA ⇌ H2O + (2E)-Octenoyl-CoA  (cytosol)
   Genes: MCF9047157.1

8. Decanoyl-CoA:acetyl-CoA C-acyltransferase, EC 2.3.1.16
   Acetyl-CoA + Decanoyl-CoA ⇌ 3-Oxododecanoyl-CoA + CoA  (cytosol)
   Genes: MCF9047156.1 or MCF9047156.1

9. (S)-Hydroxyhexanoyl-CoA:NAD+ oxidoreductase, EC 1.1.1.211, 1.1.1.35
   (S)-Hydroxyhexanoyl-CoA + NAD ⇌ 3-Oxohexanoyl-CoA + NADH + H+  (cytosol)
   Genes: MCF9047157.1

10. butanoyl-CoA:acetyl-CoA C-butanoyltransferase, EC 2.3.1.16, 2.3.1.9
   Acetyl-CoA + Butyryl-CoA ⇌ CoA + 3-Oxohexanoyl-CoA  (cytosol)
   Genes: MCF9047156.1

11. Palmitoyl-CoA hydrolase, EC 3.1.2.2, 3.1.2.22
   H2O + Palmitoyl-CoA → CoA + H+ + Palmitate  (cytosol)
   Genes: MCF9046915.1

12. (S)-3-Hydroxytetradecanoyl-CoA hydro-lyase, EC 4.2.1.17, 4.2.1.74
   (S)-3-Hydroxytetradecanoyl-CoA ⇌ H2O + (2E)-Tetradecenoyl-CoA  (cytosol)
   Genes: MCF9047157.1

13. (S)-Hydroxyhexanoyl-CoA hydro-lyase, EC 4.2.1.-, 4.2.1.17, 4.2.1.74
   (S)-Hydroxyhexanoyl-CoA ⇌ H2O + (2E)-Hexenoyl-CoA  (cytosol)
   Genes: MCF9047157.1

14. Lauroyl-CoA:acetyl-CoA C-acyltransferase, EC 2.3.1.16
   Acetyl-CoA + Lauroyl-CoA ⇌ 3-Oxotetradecanoyl-CoA + CoA  (cytosol)
   Genes: MCF9047156.1 or MCF9047156.1

Genes: MCF9047156.1, MCF9047157.1, MCF9046915.1

Subsystem: Fatty acid elongation